1817405.5 (emmamglass/ProbioticsAndWomensHealth): genome-scale metabolic model of Abyssicoccus albus
File 1817405.5.sbml in the GitHub repository emmamglass/ProbioticsAndWomensHealth.

The model has 942 reactions, 994 metabolites and 582 genes. Metabolites by compartment: cytosol 945, extracellular 49.
The model file names no subsystems; reactions are grouped by the subsystem or pathway that their identifiers have in BiGG, VMH, KEGG or MetaCyc, so a group may be only a fragment of its pathway.

Subsystems (reactions, genes):
- Reactions with no subsystem: 93, 82
- Purine metabolism: 72, 71
- Pyrimidine metabolism: 66, 50
- Exchange and demand reactions: 50, 0
- Transport: 42, 0
- Fatty acid biosynthesis: 39, 15
- Glycolysis / Gluconeogenesis: 27, 33
- Cysteine and methionine metabolism: 22, 19
- Arginine and proline metabolism: 20, 24
- Porphyrin and chlorophyll metabolism: 20, 24
- Metabolism of xenobiotics by cytochrome P450: 19, 1
- Amino sugar and nucleotide sugar metabolism: 17, 16
- Folate biosynthesis: 16, 13
- Terpenoid backbone biosynthesis: 16, 11
- Ubiquinone and other terpenoid-quinone biosynthesis: 15, 13
- Pentose phosphate pathway: 15, 22
- One carbon pool by folate: 14, 9
- Valine, leucine and isoleucine degradation: 14, 7
- Phenylalanine, tyrosine and tryptophan biosynthesis: 13, 11
- Nicotinate and nicotinamide metabolism: 13, 16
- Glycine, serine and threonine metabolism: 12, 17
- Alanine, aspartate and glutamate metabolism: 12, 14
- Thiamine metabolism: 12, 14
- Pantothenate and CoA biosynthesis: 12, 9
- Citrate cycle (TCA cycle): 11, 11
- Glycerophospholipid metabolism: 11, 12
- Glycerolipid metabolism: 10, 15
- Phenylalanine metabolism: 10, 13
- Riboflavin metabolism: 10, 12
- Tryptophan metabolism: 10, 13
- Vitamin B6 metabolism: 10, 5
- Lysine biosynthesis: 9, 7
- Fructose and mannose metabolism: 9, 13
- Starch and sucrose metabolism: 9, 9
- Fatty acid elongation: 8, 2
- Drug metabolism - other enzymes: 8, 8
- Methane metabolism: 8, 7
- Pyruvate metabolism: 7, 14
- Peptidoglycan biosynthesis: 7, 7
- Chlorocyclohexane and chlorobenzene degradation: 7, 7
- Galactose metabolism: 7, 4
- Glyoxylate and dicarboxylate metabolism: 6, 14
- Chloroalkane and chloroalkene degradation: 6, 5
- Propanoate metabolism: 6, 6
- Selenocompound metabolism: 5, 17
- Limonene and pinene degradation: 5, 4
- Butanoate metabolism: 5, 5
- Sulfur metabolism: 4, 8
- Nitrogen metabolism: 4, 6
- beta-Alanine metabolism: 4, 6
- Benzoate degradation: 4, 4
- Glutathione metabolism: 4, 3
- D-Glutamine and D-glutamate metabolism: 3, 4
- Nitrotoluene degradation: 3, 1
- Aminobenzoate degradation: 3, 4
- Biotin metabolism: 3, 3
- Valine, leucine and isoleucine biosynthesis: 3, 2
- Ascorbate and aldarate metabolism: 2, 4
- Styrene degradation: 2, 4
- Taurine and hypotaurine metabolism: 2, 3
- D-Alanine metabolism: 2, 3
- Fatty Acid Degradation: 2, 4
- Pentose and glucuronate interconversions: 2, 4
- Histidine metabolism: 2, 4
- molybdenum cofactor biosynthesis: 2, 4
- Aminoacyl-tRNA biosynthesis: 2, 4
- Xylene degradation: 2, 2
- Lipoic acid metabolism: 2, 3
- Carbon fixation in photosynthetic organisms: 2, 2
- Streptomycin biosynthesis: 2, 3
- Inositol phosphate metabolism: 2, 2
- Arachidonic acid metabolism: 2, 1
- capsaicin biosynthesis: 2, 0
- Lysine degradation: 1, 1
- Biosynthesis of unsaturated fatty acids: 1, 5
- cyanate degradation: 1, 3
- Polyketide sugar unit biosynthesis: 1, 1
- enterobacterial common antigen biosynthesis: 1, 2
- C5-Branched dibasic acid metabolism: 1, 2
- superpathway of cytosolic glycolysis (plants), pyruvate dehydrogenase and TCA cycle: 1, 5
- Butirosin and neomycin biosynthesis: 1, 2
- pyruvate fermentation to acetate and lactate I: 1, 6
- Caprolactam degradation: 1, 1
- glycerol degradation V: 1, 1
- Lipopolysaccharide biosynthesis: 1, 1
- base-degraded thiamine salvage: 1, 2
- superpathway of seleno-compound metabolism: 1, 2
- Phenylpropanoid biosynthesis: 1, 1
- Drug metabolism - cytochrome P450: 1, 1
- Biosynthesis of ansamycins: 1, 1
- D-Arginine and D-ornithine metabolism: 1, 1
- Sphingolipid metabolism: 1, 1
- Steroid hormone biosynthesis: 1, 1
- beta-alanine biosynthesis II: 1, 1
- trehalose degradation I (low osmolarity): 1, 1
- unsaturated, even numbered fatty acid beta-oxidation: 1, 1
- Monoterpenoid biosynthesis: 1, 0
- L-lysine biosynthesis I: 1, 0
- L-lysine degradation VI: 1, 0
- rubber biosynthesis: 1, 0
- poly(ribitol phosphate) wall teichoic acid biosynthesis I (B. subtilis): 1, 0
- iron reduction and absorption: 1, 0
- nitrogen fixation I (ferredoxin): 1, 0
- 9-decynoate biosynthesis: 1, 0
- L-leucine degradation I: 1, 0
- nitrate reduction V (assimilatory): 1, 0
- nitrite-dependent anaerobic methane oxidation: 1, 0
- oleoresin monoterpene volatiles biosynthesis: 1, 0
- nitrogen fixation II (flavodoxin): 1, 0
- L-lysine degradation XI (mammalian): 1, 0
- nitrate reduction I (denitrification): 1, 0
- L-methionine biosynthesis IV (archaea): 1, 0
- hydrogen production I: 1, 0

Biomass reaction Biomass Reaction: 0.4 Protein biosynthesis + 0.15 RNA transcription + 0.05 DNA replication + 0.05 Lipid + 0.2 Cell Wall polymer + 0.2 Cofactor Pool + 20 H2O + 20 ATP => Biomass + 20 ADP + 20 Phosphate